One subsystem of m9-EX_glc__D_e:10.0-EX_met__L_e:8.33Context_Model (extrevaro/e-merlin), a genome-scale metabolic model of Escherichia coli str. K-12 substr. MG1655: 5 reactions and 8 genes.
The model file names no subsystems; reactions are grouped by the subsystem or pathway that their identifiers have in BiGG, VMH, KEGG or MetaCyc, so a group may be only a fragment of its pathway.

- Alpha-D-Ribose 5-phosphate <=> D-Ribulose 5-phosphate in the cytosol. Ribose-5-phosphate isomerase (EC 5.3.1.6), encoded by rpiA [b2914] or rpiB [b4090].
- D-Ribulose 5-phosphate <=> D-Xylulose 5-phosphate in the cytosol. Ribulose 5-phosphate 3-epimerase (EC 5.1.3.1), encoded by rpe [b3386] or sgcE [b4301].
- Alpha-D-Ribose 5-phosphate + D-Xylulose 5-phosphate <=> Glyceraldehyde 3-phosphate + Sedoheptulose 7-phosphate in the cytosol. Transketolase (EC 2.2.1.1), encoded by tktB [b2465] or tktA [b2935].
- D-Erythrose 4-phosphate + D-Xylulose 5-phosphate <=> D-Fructose 6-phosphate + Glyceraldehyde 3-phosphate in the cytosol. Transketolase (EC 2.2.1.1), encoded by tktB [b2465] or tktA [b2935].
- Glyceraldehyde 3-phosphate + Sedoheptulose 7-phosphate <=> D-Fructose 6-phosphate + D-Erythrose 4-phosphate in the cytosol. Transaldolase (EC 2.2.1.2), encoded by talB [b0008] or talA [b2464].

Subsystem: Pentose phosphate pathway